AGORA2 Streptococcus pneumoniae EU NP01: Starch and sucrose metabolism
Organism: Streptococcus pneumoniae EU NP01
20 reactions and 9 genes.

1. Amylomaltase (maltotriose), EC 2.4.1.25
   Maltose + maltotriose => D-glucose + Maltotetraose  (cytosol)
   Genes: SPAR136_RS14240
   MetaNetX MNXR94163

2. beta-glucosidase (methyl-alpha-D-glucoside), EC 3.2.1.21
   H2O + alpha-Methyl-D-glucoside <=> D-glucose + methanol  (cytosol)
   Genes: SPAR136_RS13555 or SPAR136_RS04950
   MetaNetX MNXR94312

3. beta-glucosidase, EC 3.2.1.21
   H2O + beta-Methylglucoside <=> D-glucose + methanol  (cytosol)
   Genes: SPAR136_RS04950 or SPAR136_RS13555
   MetaNetX MNXR94313

4. Amylomaltase (maltotetraose), EC 2.4.1.25
   Maltose + Maltotetraose => D-glucose + maltopentaose  (cytosol)
   Genes: SPAR136_RS14240
   MetaNetX MNXR94164

5. Amylomaltase (maltopentaose), EC 2.4.1.25
   Maltose + maltopentaose => D-glucose + Maltohexaose  (cytosol)
   Genes: SPAR136_RS14240
   MetaNetX MNXR94165

6. Amylomaltase (maltohexaose), EC 2.4.1.25
   Maltose + Maltohexaose => D-glucose + maltoheptaose  (cytosol)
   Genes: SPAR136_RS14240
   MetaNetX MNXR94166

7. Maltodextrin phosphorylase (maltoheptaose), EC 2.4.1.1
   maltoheptaose + phosphate <=> D-Glucose 1-phosphate + Maltohexaose  (cytosol)
   Genes: SPAR136_RS14235
   MetaNetX MNXR39736

8. Maltodextrin phosphorylase (maltopentaose), EC 2.4.1.1
   maltopentaose + phosphate <=> D-Glucose 1-phosphate + Maltotetraose  (cytosol)
   Genes: SPAR136_RS14235
   MetaNetX MNXR83380

9. Maltodextrin phosphorylase (maltohexaose), EC 2.4.1.1
   Maltohexaose + phosphate <=> D-Glucose 1-phosphate + maltopentaose  (cytosol)
   Genes: SPAR136_RS14235
   MetaNetX MNXR39735

10. Alpha-Amylase, Extracellular (Glygn2 -> Glygn4)
   glycogen, structure 2 (glycogenin-1,6-{7[1,4-Glc], 4[1,4-Glc]}) + 8 H2O => 8 D-glucose + glycogen, structure 4 (glycogenin-1,6-{2[1,4-Glc], [1,4-Glc]})  (extracellular space)
   MetaNetX MNXR95833

11. Oligo-1, 6-Glucosidase (Glygn4 -> Glygn5), Extracellular
   glycogen, structure 4 (glycogenin-1,6-{2[1,4-Glc], [1,4-Glc]}) + H2O => D-glucose + glycogen, structure 5 (glycogenin-2[1,4-Glc])  (extracellular space)
   MetaNetX MNXR102083

12. Glucoamylase, Extracellular (Glygn5 -> Malt)
   glycogen, structure 5 (glycogenin-2[1,4-Glc]) + H2O => Tyr-194 of apo-glycogenin protein (primer for glycogen synthesis) + Maltose  (extracellular space)
   MetaNetX MNXR100033

13. 1,4-beta-D-Glucan glucohydrolase, EC 3.2.1.21
   cellobiose + H2O => 2 D-glucose  (cytosol)
   Genes: SPAR136_RS04950 or SPAR136_RS13555
   MetaNetX MNXR6106

14. beta-fructofuranosidase, EC 3.2.1.26
   H2O + Sucrose 6-phosphate => D-Fructose + D-Glucose 6-phosphate  (cytosol)
   MetaNetX MNXR82862

15. glycogen synthase (ADPGlc), EC 2.4.1.21
   ADP alpha-D-glucoside(2-) => ADP + Glycogen + H+  (cytosol)
   Genes: SPAR136_RS08985
   MetaNetX MNXR80378

16. glycogen phosphorylase
   Glycogen + phosphate => D-Glucose 1-phosphate  (cytosol)
   Genes: SPAR136_RS14235
   MetaNetX MNXR93939

17. Alpha-Glucosidase, EC 3.2.1.20
   H2O + Maltose => 2 D-glucose  (cytosol)
   Genes: SPAR136_RS05165
   KEGG R00028; MetaNetX MNXR101350

18. maltose-6-phosphate hydrolase, EC 3.2.1.122
   H2O + Maltose 6-phosphate => D-Glucose 6-phosphate + D-glucose  (cytosol)
   MetaNetX MNXR93691

19. maltose O-acetyltransferase, EC 2.3.1.79
   Acetyl-CoA + Maltose <=> Acetyl-maltose + CoA  (cytosol)
   Genes: SPAR136_RS12155 or SPAR136_RS04020
   MetaNetX MNXR3392

20. trehalose-6-phosphate hydrolase, EC 3.2.1.93
   H2O + alpha,alpha-Trehalose 6-phosphate => D-Glucose 6-phosphate + D-glucose  (cytosol)
   Genes: SPAR136_RS12720
   MetaNetX MNXR93690